AGORA2 Staphylococcus epidermidis ERR2221338: Ubiquinone and other terpenoid-quinone biosynthesis
Organism: Staphylococcus epidermidis ERR2221338
24 reactions and 6 genes.

1. Chorismate pyruvate lyase, EC 4.1.3.40
   chorismate -> 4-hydroxybenzoate + Pyruvate  (cytosol)
   MetaNetX MNXR1161

2. Hydroxybenzoate octaprenyltransferase, EC 2.5.1.39
   4-hydroxybenzoate + all-trans-Octaprenyl diphosphate -> 3-Octaprenyl-4-hydroxybenzoate + Diphosphate  (cytosol)
   MetaNetX MNXR55621

3. Octaprenyl-hydroxybenzoate decarboxylase, EC 4.1.1.-
   3-Octaprenyl-4-hydroxybenzoate + H+ -> 2-Octaprenylphenol + CO2  (cytosol)
   MetaNetX MNXR3978

4. 2-Octaprenylphenol hydroxylase (anaerobic)
   2-Octaprenylphenol + 2 ATP + 3 H2O + NAD+ -> 2-Octaprenyl-6-hydroxyphenol + 2 ADP + 3 H+ + NADH + 2 phosphate  (cytosol)
   MetaNetX MNXR3981

5. 2-octaprenyl-6-hydroxyphenol methylase, EC 2.1.1.222, 2.1.1.64
   2-Octaprenyl-6-hydroxyphenol + S-Adenosyl-L-methionine -> 2-Octaprenyl-6-methoxyphenol + S-Adenosyl-L-homocysteine + H+  (cytosol)
   MetaNetX MNXR3953

6. 2-octaprenyl-6-methoxyphenol hydroxylase (anaerobic), EC 1.14.13.-
   2-Octaprenyl-6-methoxyphenol + 2 ATP + 3 H2O + NAD+ -> 2-Octaprenyl-6-methoxy-1,4-benzoquinol + 2 ADP + 3 H+ + NADH + 2 phosphate  (cytosol)

7. 2-Octaprenyl-6-methoxy-benzoquinol methylase, EC 2.1.1.201
   2-Octaprenyl-6-methoxy-1,4-benzoquinol + S-Adenosyl-L-methionine -> 2-Octaprenyl-3-methyl-6-methoxy- 1,4-benzoquinol + S-Adenosyl-L-homocysteine + H+  (cytosol)
   MetaNetX MNXR69584

8. 2-Octaprenyl-3-methyl-6-methoxy-1,4-benzoquinol hydroxylase (anaerobic), EC 1.14.13.-
   2-Octaprenyl-3-methyl-6-methoxy- 1,4-benzoquinol + 2 ATP + 3 H2O + NAD+ -> 2-Octaprenyl-3-methyl-5-hydroxy-6-methoxy-1,4-benzoquinol + 2 ADP + 3 H+ + NADH + 2 phosphate  (cytosol)
   MetaNetX MNXR69587

9. 3-Dimethylubiquinonol 3-methyltransferase, EC 2.1.1.64
   2-Octaprenyl-3-methyl-5-hydroxy-6-methoxy-1,4-benzoquinol + S-Adenosyl-L-methionine -> S-Adenosyl-L-homocysteine + H+ + Ubiquinol-8  (cytosol)
   MetaNetX MNXR1632

10. S-adenosylmethione,2-demthylmenaquinone methyltransferase (menaquinone 7)
   S-Adenosyl-L-homocysteine + Menaquinol 7 + NADP+ -> 2-Demethylmenaquinone 7 + S-Adenosyl-L-methionine + NADPH  (cytosol)
   MetaNetX MNXR93929

11. 1,4-dihydroxy-2-naphthoate polyprenyltransferase, EC 2.5.1.74
   2-Demethylmenaquinone 7 + CO2 + NADH + Diphosphate -> 1,4-Dihydroxy-2-naphthoate + all-trans-Heptaprenyl diphosphate + NAD+  (cytosol)
   MetaNetX MNXR79883

12. 1,4-dihydroxy-2-naphthoate octaprenyltransferase
   1,4-Dihydroxy-2-naphthoate + all-trans-Octaprenyl diphosphate -> 2-Demethylmenaquinone 8 + CO2 + H+ + Diphosphate  (cytosol)

13. S-adenosylmethione:2-demthylmenaquinone methyltransferase (menaquinone 8)
   2-Demethylmenaquinone 8 + S-Adenosyl-L-methionine <-> S-Adenosyl-L-homocysteine + H+ + Menaquinone 8  (cytosol)
   MetaNetX MNXR68360

14. 1,4-dihydroxy-2-naphthoate octaprenyltransferase, EC 2.5.1.74
   1,4-Dihydroxy-2-naphthoate + H+ + all-trans-Octaprenyl diphosphate -> 2-Demethylmenaquinol 8 + CO2 + Diphosphate  (cytosol)
   MetaNetX MNXR55224

15. S-adenosylmethione:2-demthylmenaquinole methyltransferase (menaquinone 8), EC 2.1.1.163
   2-Demethylmenaquinol 8 + S-Adenosyl-L-methionine -> S-Adenosyl-L-homocysteine + H+ + Menaquinol 8  (cytosol)
   MetaNetX MNXR710

16. 2 succinyl 6 hydroxy 2 4 cyclohexadiene 1 carboxylate synthase, EC 4.2.99.20, 2.2.1.9
   2-Oxoglutarate + H+ + Isochorismate <-> 2-Succinyl-6-hydroxy-2,4-cyclohexadiene-1-carboxylate + CO2 + Pyruvate  (cytosol)
   MetaNetX MNXR27537

17. O-succinylbenzoate-CoA synthase, EC 4.2.1.-
   2-Succinyl-6-hydroxy-2,4-cyclohexadiene-1-carboxylate -> H2O + o-Succinylbenzoate  (cytosol)
   Genes: ERR2221338.contigs.RAST.CDS.777
   MetaNetX MNXR4945

18. o-succinylbenzoate-CoA ligase, EC 6.2.1.26
   ATP + CoA + o-Succinylbenzoate -> AMP + Diphosphate + O-Succinylbenzoyl-CoA  (cytosol)
   Genes: ERR2221338.contigs.RAST.CDS.776
   MetaNetX MNXR4944

19. 1,4-dihydroxy-2-naphthoyl-CoA synthase
   H+ + O-Succinylbenzoyl-CoA -> 1,4-Dihydroxy-2-naphthoyl-CoA + H2O  (cytosol)
   Genes: ERR2221338.contigs.RAST.CDS.934

20. 1,4-dihydroxy-2-naphthoyl-CoA hydrolase
   1,4-Dihydroxy-2-naphthoyl-CoA + H2O -> CoA + 1,4-Dihydroxy-2-naphthoate + H+  (cytosol)

21. naphthoate synthase, EC 4.1.3.36
   O-Succinylbenzoyl-CoA -> CoA + 1,4-Dihydroxy-2-naphthoate  (cytosol)
   Genes: ERR2221338.contigs.RAST.CDS.934
   MetaNetX MNXR3857

22. isochorismate synthase, EC 5.4.99.6
   chorismate <-> Isochorismate  (cytosol)
   Genes: ERR2221338.contigs.RAST.CDS.937 or ERR2221338.contigs.RAST.CDS.937
   MetaNetX MNXR3070

23. 2-succinyl-5-enolpyruvyl-6-hydroxy-3-cyclohexene-1-carboxylic-acid synthase, EC 2.2.1.9
   2-Oxoglutarate + H+ + Isochorismate -> 2-Succinyl-5-enolpyruvyl-6-hydroxy-3-cyclohexene-1-carboxylate + CO2  (cytosol)
   Genes: ERR2221338.contigs.RAST.CDS.936
   MetaNetX MNXR57284

24. 2-succinyl-6-hydroxy-2,4-cyclohexadiene-1-carboxylate synthase, EC 4.2.99.20
   2-Succinyl-5-enolpyruvyl-6-hydroxy-3-cyclohexene-1-carboxylate -> 2-Succinyl-6-hydroxy-2,4-cyclohexadiene-1-carboxylate + Pyruvate  (cytosol)
   Genes: ERR2221338.contigs.RAST.CDS.935
   MetaNetX MNXR57288